One subsystem of BiGGr 562_33717, a genome-scale metabolic model of Escherichia coli (genome 562.33717): 26 reactions and 21 genes.
The model file names no subsystems; reactions are grouped by the subsystem or pathway that their identifiers have in BiGG, VMH, KEGG or MetaCyc, so a group may be only a fragment of its pathway.

reaction | equation | compartment | EC | gene rule | PMID
dihydroorotase | (S)-dihydroorotate + H2O <=> N-carbamoyl-L-aspartate(2-) + hydron | cytosol | 3.5.2.3 | GPCPAJDF_02687 | -
orotidine-5'-phosphate decarboxylase | hydron + orotidine 5'-phosphate(3-) => CO2 + uridine 5'-monophosphate(2-) | cytosol | 4.1.1.23 | GPCPAJDF_02464 | -
GMP reductase | guanosine 5'-monophosphate(2-) + 2 hydron + NADPH(4-) => IMP(2-) + NADP(3-) + ammonium | cytosol | 1.7.1.7 | GPCPAJDF_03616 | -
IMP cyclohydrolase | H2O + IMP(2-) <=> 5-formamido-1-(5-phospho-D-ribosyl)imidazole-4-carboxamide(2-) | cytosol | 2.1.2.3, 3.5.4.10 | GPCPAJDF_04125 | -
phosphoribosylaminoimidazolecarboxamide formyltransferase | (6R)-10-formyltetrahydrofolate(2-) + 5-amino-1-(5-phospho-D-ribosyl)imidazole-4-carboxamide(2-) <=> 5-formamido-1-(5-phospho-D-ribosyl)imidazole-4-carboxamide(2-) + (6S)-5,6,7,8-tetrahydrofolate(2-) | cytosol | 2.1.2.3 | GPCPAJDF_04125 | -
phosphoribosylglycinamide formyltransferase | (6R)-10-formyltetrahydrofolate(2-) + N(1)-(5-phospho-beta-D-ribosyl)glycinamide(1-) <=> N(2)-formyl-N(1)-(5-phospho-beta-D-ribosyl)glycinamide(2-) + hydron + (6S)-5,6,7,8-tetrahydrofolate(2-) | cytosol | 2.1.2.2 | GPCPAJDF_01240 | -
phosphoribosylformylglycinamidine synthase | ATP(4-) + N(2)-formyl-N(1)-(5-phospho-beta-D-ribosyl)glycinamide(2-) + L-glutamine + H2O => ADP(3-) + 2-formamido-N(1)-(5-O-phosphonato-beta-D-ribosyl)acetamidine + L-glutamate(1-) + hydron + phosphate | cytosol | 6.3.5.3 | GPCPAJDF_01182 | -
phosphoribosylglycinamide synthase | ATP(4-) + glycine + 5-phospho-beta-D-ribosylaminium(1-) <=> ADP(3-) + N(1)-(5-phospho-beta-D-ribosyl)glycinamide(1-) + hydron + phosphate | cytosol | 6.3.4.13 | GPCPAJDF_04126 | -
GAR transformylase-T | ATP(4-) + formate + N(1)-(5-phospho-beta-D-ribosyl)glycinamide(1-) => ADP(3-) + N(2)-formyl-N(1)-(5-phospho-beta-D-ribosyl)glycinamide(2-) + hydron + phosphate | cytosol | 2.1.2, 2.1.2.- | GPCPAJDF_01892 | -
IMP dehydrogenase | H2O + IMP(2-) + NAD(1-) => hydron + NADH(2-) + 5'-xanthylate(2-) | cytosol | 1.1.1.205 | GPCPAJDF_01231 | -
GMP synthase | ATP(4-) + L-glutamine + H2O + 5'-xanthylate(2-) => adenosine 5'-monophosphate(2-) + L-glutamate(1-) + guanosine 5'-monophosphate(2-) + 2 hydron + diphosphate(3-) | cytosol | 6.3.5.2 | GPCPAJDF_01232 | -
adenylsuccinate lyase | N(6)-(1,2-dicarboxylatoethyl)-AMP(4-) <=> adenosine 5'-monophosphate(2-) + fumarate(2-) | cytosol | 4.3.2.2 | GPCPAJDF_02618 | -
adenylosuccinate lyase | SAICAR(4-) <=> 5-amino-1-(5-phospho-D-ribosyl)imidazole-4-carboxamide(2-) + fumarate(2-) | cytosol | 4.3.2.2 | GPCPAJDF_02618 | -
Fumarate dependent DHORD | (S)-dihydroorotate + fumarate(2-) => orotate + succinate(2-) | cytosol | 1.3.98.1 | - | -
orotate phosphoribosyltransferase | orotidine 5'-phosphate(3-) + diphosphate(3-) <=> orotate + 5-O-phosphonato-alpha-D-ribofuranosyl diphosphate(5-) | cytosol | 2.4.2.10 | GPCPAJDF_00102 | -
glutamine phosphoribosyldiphosphate amidotransferase | L-glutamine + H2O + 5-O-phosphonato-alpha-D-ribofuranosyl diphosphate(5-) => L-glutamate(1-) + diphosphate(3-) + 5-phospho-beta-D-ribosylaminium(1-) | cytosol | 2.4.2.14 | GPCPAJDF_01426 | -
GMP synthase | ATP(4-) + ammonium + 5'-xanthylate(2-) => adenosine 5'-monophosphate(2-) + guanosine 5'-monophosphate(2-) + 2 hydron + diphosphate(3-) | cytosol | 6.3.5.2 | GPCPAJDF_01232 | -
adenylosuccinate synthase | L-aspartate(1-) + GTP(4-) + IMP(2-) => N(6)-(1,2-dicarboxylatoethyl)-AMP(4-) + GDP(3-) + 2 hydron + phosphate | cytosol | 6.3.4.4 | GPCPAJDF_03945 | -
dihydroorotic acid (menaquinone-8) | (S)-dihydroorotate + menaquinone-8 => menaquinol-8 + orotate | cytosol | - | GPCPAJDF_02802 | -
phosphoribosylaminoimidazole carboxylase (mutase rxn) | 5-amino-1-(5-phosphonato-D-ribosyl)imidazole-4-carboxylate <=> 5-carboxylatoamino-1-(5-O-phosphonato-D-ribosyl)imidazole(3-) | cytosol | 5.4.99.18 | GPCPAJDF_03227 | -
dihydoorotic acid dehydrogenase (quinone8) | (S)-dihydroorotate + ubiquinone-8 => orotate + ubiquinol-8 | cytosol | - | GPCPAJDF_02802 | -
CTP synthase (glutamine) | ATP(4-) + L-glutamine + H2O + UTP(4-) => ADP(3-) + CTP(4-) + L-glutamate(1-) + 2 hydron + phosphate | cytosol | 6.3.4.2 | GPCPAJDF_00965 | -
phosphoribosylaminoimidazolesuccinocarboxamide synthase | 5-amino-1-(5-phosphonato-D-ribosyl)imidazole-4-carboxylate + L-aspartate(1-) + ATP(4-) => SAICAR(4-) + ADP(3-) + hydron + phosphate | cytosol | 6.3.2.6 | GPCPAJDF_01265 | -
yUMP synthetase | D-ribofuranose 5-phosphate(2-) + uracil <=> H2O + pseudouridine 5'-phosphate(2-) | cytosol | - | GPCPAJDF_01578 | -
pseudouridine kinase | ATP(4-) + pseudouridine => ADP(3-) + hydron + pseudouridine 5'-phosphate(2-) | cytosol | - | GPCPAJDF_01577 | -
Purine Nucleoside Phorphoramidase | N(epsilon)-(5'-guanylyl)-N(alpha)-acetyl-L-lysine methyl ester(1-) + H2O => guanosine 5'-monophosphate(2-) + N(alpha)-acetyl-L-lysine methyl ester(1+) | cytosol | - | GPCPAJDF_02646 | -

Subsystem: Purine and Pyrimidine Biosynthesis